One subsystem of 2702.269 (emmamglass/bacterialvaginosis_interactions), a genome-scale metabolic model of Gardnerella vaginalis: 14 reactions and 12 genes.
The model file names no subsystems; reactions are grouped by the subsystem or pathway that their identifiers have in BiGG, VMH, KEGG or MetaCyc, so a group may be only a fragment of its pathway.
Identifiers like nsh:GXM_10276 are KEGG genes, often of other species, which seem to stand in for this genome's matching genes.

reaction | equation | compartment | EC | gene rule | PMID
Ornithine Decarboxylase | Ornithine + H+ -> Putrescine + CO2 | cytosol | 4.1.1.17 | nsh:GXM_10276 | -
Acetyl-Coa:Putrescine N-Acetyltransferase | Acetyl-CoA + Putrescine -> N-Acetylputrescine + CoA + H+ | cytosol | 2.3.1.57 | frf:LO80_03075 | -
4-Guanidinobutanamide amidohydrolase | 4-Guanidinobutanamide + H2O -> 4-Guanidinobutanoate + NH3 | cytosol | 3.5.1.4 | vei:Veis_0353 or lagg:B0E33_10030 | -
L-erythro-4-Hydroxyglutamate:2-oxoglutarate aminotransferase | (2S,4R)-2-amino-4-hydroxypentanedioate + 2-Oxoglutarate <-> (2R)-2-hydroxy-4-oxopentanedioate + L-Glutamate | cytosol | 2.6.1.1, 2.6.1.23 | gvg:HMPREF0421_20325 | -
Amino-Acid N-Acetyltransferase | Acetyl-CoA + L-Glutamate -> N-Acetyl-L-glutamate + CoA + H+ | cytosol | 2.3.1.1 | cig:E7741_00380 | -
ATP-L-glutamate 5-phosphotransferase | ATP + L-Glutamate <-> L-Glutamyl 5-phosphate + ADP | cytosol | 2.7.2.11 | gvg:HMPREF0421_20324 | -
Glutamate-5-Semialdehyde Dehydrogenase, Glyoxysome | NADPH + H+ + L-Glutamyl 5-phosphate -> L-Glutamate5-semialdehyde + NADP + Phosphate | cytosol | 1.2.1.41 | gvg:HMPREF0421_20864 | -
rxn05124 | gamma-L-Glutamylputrescine + H2O + O2 -> gamma-glutamyl-gamma-butyraldehyde + H2O2 + NH3 | cytosol | 1.4.3.-, 1.4.3.M3 | bac:BamMC406_5161 | -
HPROa | trans-4-Hydroxy-L-proline + NAD <-> 3-Hydroxy-L-1-pyrroline-5-carboxylate + NADH + 2 H+ | cytosol | 1.5.1.2 | gvg:HMPREF0421_20704 | -
L-hydroxyproline dehydrogenase (NADP) | NADP + trans-4-Hydroxy-L-proline <-> NADPH + 2 H+ + 3-Hydroxy-L-1-pyrroline-5-carboxylate | cytosol | 1.5.1.2 | gvg:HMPREF0421_20704 | -
L-Ornithine Ammonia-Lyase (Cyclizing; L-Proline-Forming) | Ornithine -> L-Proline + NH3 | cytosol | 4.3.1.12 | car:cauri_1343 | -
Proline Racemase | L-Proline -> D-Proline | cytosol | 5.1.1.4 | hdi:HDIA_0807 | -
1-pyrroline-5-carboxylate reductase | NADP + L-Proline <-> 1-Pyrroline-5-carboxylate + NADPH + 2 H+ | cytosol | 1.5.1.2 | gvg:HMPREF0421_20704 | -
1-pyrroline-5-carboxylate reductase | NAD + L-Proline <-> NADH + 2 H+ + 1-Pyrroline-5-carboxylate | cytosol | 1.5.1.2 | gvg:HMPREF0421_20704 | -

Genes: nsh:GXM_10276, hdi:HDIA_0807, vei:Veis_0353, lagg:B0E33_10030, gvg:HMPREF0421_20325, frf:LO80_03075, bac:BamMC406_5161, cig:E7741_00380, gvg:HMPREF0421_20324, gvg:HMPREF0421_20704, gvg:HMPREF0421_20864, car:cauri_1343

Subsystem: Arginine and proline metabolism